Lipids in Sinorhizobium meliloti 1021
Subsystem of Smeli (Unsaif/metabolic_modelling_advancements), a genome-scale metabolic model of Sinorhizobium meliloti 1021. It holds 3 reactions and 3 genes.
The model file names no subsystems; reactions are grouped by the subsystem or pathway that their identifiers have in BiGG, VMH, KEGG or MetaCyc, so a group may be only a fragment of its pathway.

reaction | equation | compartment | EC | gene rule | PMID
ACACT5r_1: Acetyl CoA C acyltransferase  decanoyl CoA | Acetyl-CoA + Decanoyl CoA ⇌ 3-Oxododecanoyl-CoA + CoA | cytosol | 2.3.1.16 | - | -
ACOAD20: Acyl CoA dehydrogenase  2 methylbutnoyl CoA | O2 + 2 2-Methylbutanoyl-CoA → 2 H2O + 2 Trans-2-Methylbut-2-enoyl-CoA | cytosol | 1.3.99.2 | NP_436387.1 or NP_437985.1 | -
ACOAD4_1: Acyl CoA dehydrogenase  decanoyl CoA | NAD+ + Decanoyl CoA ⇌ Trans-Dec-2-enoyl-CoA + H+ + NADH | cytosol | 1.1.1, 1.3.99.3 | NP_436012.2 | -